Deoxyribose and Deoxynucleoside Catabolism in Mycobacterium tuberculosis H37Rv
Subsystem of Mycobacterium_tuberculosis_H37Rv_SEED_model (yw595/SEED), a genome-scale metabolic model of Mycobacterium tuberculosis H37Rv. It holds 4 reactions and 3 genes.

1. Deoxyadenosine:orthophosphate ribosyltransferase (rxn01859), EC 2.4.2.4
   Phosphate + H+ + Deoxyadenosine <=> Adenine + deoxyribose-1-phosphate  (cytosol)
   Genes: peg.3310

2. Deoxyguanosine:orthophosphate ribosyltransferase (rxn01446), EC 2.4.2.4
   Phosphate + H+ + Deoxyguanosine <=> Guanine + deoxyribose-1-phosphate  (cytosol)
   Genes: peg.3310

3. 2-Deoxy-D-ribose-5-phosphate acetaldehyde-lyase (rxn00784), EC 4.1.2.4
   deoxyribose-5-phosphate <=> Acetaldehyde + Glyceraldehyde3-phosphate  (cytosol)
   Genes: peg.478

4. Deoxyribokinase (rxn01987), EC 2.7.1.15
   ADP + deoxyribose-5-phosphate <=> ATP + Thyminose  (cytosol)
   Genes: peg.2438